# Cardiolipin Biosynthesis CL(a-15:0/17:0/18:0/19:0) (SMP0664945)

Organism: Rattus norvegicus
Category: Metabolite Pathway / Metabolic
Propagated by homology from SMP0224433

## Description
Cardiolipin (CL) is an important component of the inner mitochondrial membrane where it constitutes about 20% of the total lipid composition. It is essential for the optimal function of numerous enzymes that are involved in mitochondrial energy metabolism (Wikipedia). Cardiolipin biosynthesis occurs mainly in the mitochondria, but there also exists an alternative synthesis route for CDP-diacylglycerol that takes place in the endoplasmic reticulum. This second route may supplement this pathway. All membrane-localized enzymes are coloured dark green in the image. First, dihydroxyacetone phosphate (or glycerone phosphate) from glycolysis is used by the cytosolic enzyme glycerol-3-phosphate dehydrogenase [NAD(+)] to synthesize sn-glycerol 3-phosphate. Second, the mitochondrial outer membrane enzyme glycerol-3-phosphate acyltransferase esterifies an acyl-group to the sn-1 position of sn-glycerol 3-phosphate to form 1-acyl-sn-glycerol 3-phosphate (lysophosphatidic acid or LPA). Third, the enzyme 1-acyl-sn-glycerol-3-phosphate acyltransferase converts LPA into phosphatidic acid (PA or 1,2-diacyl-sn-glycerol 3-phosphate) by esterifying an acyl-group to the sn-2 position of the glycerol backbone. PA is then transferred to the inner mitochondrial membrane to continue cardiolipin synthesis. Fourth, magnesium-dependent phosphatidate cytidylyltransferase catalyzes the conversion of PA into CDP-diacylglycerol. Fifth, CDP-diacylglycerol--glycerol-3-phosphate 3-phosphatidyltransferase synthesizes phosphatidylglycerophosphate (PGP). Sixth, phosphatidylglycerophosphatase and protein-tyrosine phosphatase dephosphorylates PGP to form phosphatidylglycerol (PG). Last, cardiolipin synthase catalyzes the synthesis of cardiolipin by transferring a phosphatidyl group from a second CDP-diacylglycerol to PG. It requires a divalent metal cation cofactor.

## References
PMID 15057822, PMID 22673903, PMID 15489334, PMID 15632090